EMBL GEMs Bacteroides uniformis ATCC 8492: Folate Metabolism
Organism: Bacteroides uniformis ATCC 8492
16 reactions and 15 genes.
The model file names no subsystems; reactions are grouped by the subsystem or pathway that their identifiers have in BiGG, VMH, KEGG or MetaCyc, so a group may be only a fragment of its pathway.

reaction | equation | compartment | EC | gene rule | PMID
Alkaline phosphatase  Dihydroneopterin | 2-Amino-4-hydroxy-6-(erythro-1,2,3-trihydroxypropyl)dihydropteridine triphosphate + 3 H2O → Dihydroneopterin + 2 H+ + 3 Phosphate | cytosol | 3.1.3.1 | QWU49_RS02490 or QWU49_RS00680 | -
Formimidoyltransferase cyclodeaminase reversible | 2 H+ + 5forthf c → 5,10-Methenyltetrahydrofolate + Ammonium | cytosol | 4.3.1.4 | - | -
Methenyltetrahydrofolate cyclohydrolase | H2O + 5,10-Methenyltetrahydrofolate ⇌ 10-Formyltetrahydrofolate + H+ | cytosol | 3.5.4.9 | QWU49_RS06780 or QWU49_RS14340 or folD | -
Formyltetrahydrofolate deformylase | 10-Formyltetrahydrofolate + H2O → Formate + H+ + 5,6,7,8-Tetrahydrofolate | cytosol | 3.5.1.10 | purU | -
Formate-tetrahydrofolate ligase | ATP + Formate + 5,6,7,8-Tetrahydrofolate → 10-Formyltetrahydrofolate + ADP + Phosphate | cytosol | 6.3.4.3 | QWU49_RS14340 or folD | -
Formimidoyltransferase cyclodeaminase | L-Glutamate + 5forthf c ⇌ H+ + 5,6,7,8-Tetrahydrofolate + N-Formimidoyl-L-glutamate | cytosol | 4.3.1.4 | ftcD | -
Glycine Cleavage System | Glycine + NAD+ + 5,6,7,8-Tetrahydrofolate → CO2 + 5,10-Methylenetetrahydrofolate + NADH + Ammonium | cytosol | 2.1.2.10 | lpdA and gcvT and gcvP and gcvH | -
Methylenetetrahydrofolate dehydrogenase (NADP) | 5,10-Methylenetetrahydrofolate + NADP+ ⇌ 5,10-Methenyltetrahydrofolate + NADPH | cytosol | 1.5.1.5 | folD | -
Tetrahydrofolate aminomethyltransferase | H2O + 5,10-Methenyltetrahydrofolate → 5-Formyltetrahydrofolate + H+ | cytosol | 2.1.2.10 | glyA | -
Aminomethyltransferase | 5-Formyltetrahydrofolate + H+ → H2O + 5,10-Methenyltetrahydrofolate | cytosol | 2.1.2.10 | gcvT | -
5 formethyltetrahydrofolate cyclo ligase | 5-Formyltetrahydrofolate + ATP → ADP + 5,10-Methenyltetrahydrofolate + Phosphate | cytosol | 6.3.3.2 | QWU49_RS08970 | -
5-Formyltetrahydrofolate | 5-Formyltetrahydrofolate + L-Glutamate + H+ → 5,6,7,8-Tetrahydrofolate + N-Formyl-L-glutamate | cytosol | 2.1.2.5 | ftcD | -
5 10 methylenetetrahydrofolatereductase  NADPH | 2 H+ + 5,10-Methylenetetrahydrofolate + NADPH → 5-Methyltetrahydrofolate + NADP+ | cytosol | 1.5.1.20 | metF | -
Glycolaldehyde dehydrogenase | Glycolaldehyde + H2O + NAD+ → Glycolate + 2 H+ + NADH | cytosol | 1.2.1.21 | - | -
Dihydrofolate reductase | 7,8-Dihydrofolate + NADP+ ⇌ NADPH + Folate | cytosol | - | QWU49_RS18805 | -
Folate reductase | NADPH + Folate → 7,8-Dihydrofolate + NADP+ | cytosol | 1.5.1.3 | - | -